iMM904SL (BioSystemsUM/MEWpy): Tryptophan metabolism
Organism: Saccharomyces cerevisiae S288C
10 reactions and 9 genes.
The model file names no subsystems; reactions are grouped by the subsystem or pathway that their identifiers have in BiGG, VMH, KEGG or MetaCyc, so a group may be only a fragment of its pathway.

reaction | equation | compartment | EC | gene rule | PMID
L Tryptophanoxygen 2 3 oxidoreductase  decyclizing | L Tryptophan + O2 => L Formylkynurenine | cytoplasm | 1.13.11.11 | BNA2 [YJR078W] | -
N Formyl L kynurenine amidohydrolase | H2O + L Formylkynurenine => Formate + H + L Kynurenine | cytoplasm | 3.5.1.9 | BNA7 [YDR428C] | -
Kynurenine 3 monooxygenase | Nicotinamide adenine dinucleotide phosphate reduced + O2 + H + L Kynurenine => H2O + Nicotinamide adenine dinucleotide phosphate + 3 Hydroxy L kynurenine | cytoplasm | 1.14.13.9 | BNA4 [YBL098W] | -
3 Hydroxy L kynurenine hydrolase | H2O + 3 Hydroxy L kynurenine => 3 Hydroxyanthranilate + L Alanine | cytoplasm | 3.7.1.3 | BNA5 [YLR231C] | -
3 hydroxyanthranilate 3 4 dioxygenase | O2 + 3 Hydroxyanthranilate => 2 Amino 3 carboxymuconate semialdehyde + H | cytoplasm | 1.13.11.6 | BNA1 [YJR025C] | -
Quinolinate Synthase  Eukaryotic | 2 Amino 3 carboxymuconate semialdehyde => H2O + Quinolinate + H | cytoplasm | - | - | -
Kynureninase | H2O + L Kynurenine => L Alanine + H + Anthranilate | cytoplasm | 3.7.1.3 | BNA5 [YLR231C] | -
Tryptophan transaminase | L Tryptophan + 2 Oxoglutarate <=> L Glutamate + Indolepyruvate | cytoplasm | 2.6.1.27 | ARO8 [YGL202W] or ARO9 [YHR137W] | -
Aldehyde dehydrogenase  indole 3 acetaldehyde  NAD   mitochondrial | Indole 3 acetaldehyde + H2O + Nicotinamide adenine dinucleotide => 2 H + Indole 3 acetate + Nicotinamide adenine dinucleotide reduced | mitochondrion | 1.2.1.3 | ALD4 [YOR374W] | -
Acetyl CoA C acetyltransferase  mitochondrial | 2 Acetyl CoA => Coenzyme A + Acetoacetyl CoA | mitochondrion | 2.3.1.9 | ERG10 [YPL028W] | -